# Biosynthesis of cofactors - Dryobates pubescens (Downy woodpecker)
KEGG pathway dpub01240
Organism: Dryobates pubescens (Downy woodpecker) (Eukaryotes > Animals > Birds > other Telluraves)
Projected from a reference pathway through KEGG orthologs, so not all of it need apply to this organism.
Class: Pathway map

## Ascorbate biosynthesis, animals, glucose-1P => ascorbate (module M00129, complete in this genome)
1. D-Glucose 1-phosphate => UDP-glucose. UTP + D-Glucose 1-phosphate <=> Diphosphate + UDP-glucose (R00289, EC 2.7.7.9). Catalysed by UTP--glucose-1-phosphate uridylyltransferase: UGP2 (104301464).
2. UDP-glucose => UDP-glucuronate. UDP-glucose + H2O + 2 NAD+ <=> UDP-glucuronate + 2 NADH + 2 H+ (R00286, EC 1.1.1.22). Catalysed by UDPglucose 6-dehydrogenase: UGDH (104296722).
3. UDP-glucuronate => beta-D-Glucuronoside. UDP-glucuronate + ROH <=> UDP + beta-D-Glucuronoside (R01383, EC 2.4.1.17). Catalysed by glucuronosyltransferase: 104298572, 104300219, 104308875, 104308876, 104308879, 104308880, 104308881, 104308882, 104308883, 104308884.
4. beta-D-Glucuronoside => D-Glucuronate. H2O + beta-D-Glucuronoside <=> D-Glucuronate + Alcohol (R01478, EC 3.2.1.31). Catalysed by beta-glucuronidase: GUSB (104302751).
5. D-Glucuronate => L-Gulonate. L-Gulonate + NADP+ <=> D-Glucuronate + NADPH + H+ (R01481, EC 1.1.1.2). Catalysed by alcohol dehydrogenase (NADP+): AKR1A1 (104301633).
6. L-Gulonate => L-Gulono-1,4-lactone. L-Gulono-1,4-lactone + H2O <=> L-Gulonate (R02933, EC 3.1.1.17). Catalysed by gluconolactonase: 104302123, 104302124.
7. L-Gulono-1,4-lactone => Ascorbate. L-Gulono-1,4-lactone + Oxygen <=> L-xylo-Hexulonolactone + Hydrogen peroxide (R03184, EC 1.1.3.8). Catalysed by L-gulonolactone oxidase: 104307342. Then: Ascorbate <=> L-xylo-Hexulonolactone (R00647). Non-enzymatic. Alternatively: L-Gulono-1,4-lactone + Oxygen <=> Ascorbate + Hydrogen peroxide (R10053, EC 1.1.3.8). Catalysed by L-gulonolactone oxidase: 104307342.

## Adenine ribonucleotide biosynthesis, IMP => ADP,ATP (module M00049, complete in this genome)
1. IMP => N6-(1,2-Dicarboxyethyl)-AMP. GTP + IMP + L-Aspartate <=> GDP + Orthophosphate + N6-(1,2-Dicarboxyethyl)-AMP (R01135, EC 6.3.4.4). Catalysed by adenylosuccinate synthase: ADSS2 (104300617), ADSS1 (104304552).
2. N6-(1,2-Dicarboxyethyl)-AMP => AMP. N6-(1,2-Dicarboxyethyl)-AMP <=> Fumarate + AMP (R01083, EC 4.3.2.2). Catalysed by adenylosuccinate lyase: ADSL (104302006).
3. AMP => ADP. ATP + AMP <=> 2 ADP (R00127, EC 2.7.4.3). Catalysed by adenylate kinase: AK8 (104296469), AK4 (104298909), AK5 (104304596), AK1 (104306523), AK7 (104306875), AK2 (104307375); adenylate kinase: AK6 (104309369); adenylate/nucleoside-diphosphate kinase: AK9 (104296632). Alternatively: Nucleoside triphosphate + AMP <=> NDP + ADP (R00333, EC 2.7.4.10). Catalysed by nucleoside-triphosphate--adenylate kinase: AK3 (104299638).
4. ADP => ATP. ATP + NDP <=> ADP + Nucleoside triphosphate (R00331, EC 2.7.4.6). Catalysed by nucleoside-diphosphate kinase: NME6 (104302601), NME3 (104304821), NME7 (104307216), 104310080; adenylate/nucleoside-diphosphate kinase: AK9.

## Pyrimidine ribonucleotide biosynthesis, UMP => UDP/UTP,CDP/CTP (module M00052, complete in this genome)
1. UMP <=> UDP. ATP + UMP <=> ADP + UDP (R00158, EC 2.7.4.14). Catalysed by UMP-CMP kinase: CMPK1 (104307918).
2. UDP <=> UTP. ATP + UDP <=> ADP + UTP (R00156, EC 2.7.4.6). Catalysed by nucleoside-diphosphate kinase: NME6, NME3, NME7, 104310080; adenylate/nucleoside-diphosphate kinase: AK9.
3. UTP => CTP. ATP + UTP + Ammonia <=> ADP + Orthophosphate + CTP (R00571, EC 6.3.4.2). Catalysed by CTP synthase: CTPS2 (104304747), CTPS1 (104310061). Alternatively: ATP + UTP + L-Glutamine + H2O <=> ADP + Orthophosphate + CTP + L-Glutamate (R00573, EC 6.3.4.2). Catalysed by CTP synthase: CTPS2, CTPS1.
4. CTP <=> CDP. ATP + CDP <=> ADP + CTP (R00570, EC 2.7.4.6). Catalysed by nucleoside-diphosphate kinase: NME6, NME3, NME7, 104310080; adenylate/nucleoside-diphosphate kinase: AK9.

## C1-unit interconversion, eukaryotes (module M00141, complete in this genome)
1. Tetrahydrofolate => 5,10-Methylenetetrahydrofolate. 5,10-Methylenetetrahydrofolate + Glycine + H2O <=> Tetrahydrofolate + L-Serine (R00945, EC 2.1.2.1). Catalysed by glycine hydroxymethyltransferase: SHMT1 (104296805).
2. 5,10-Methylenetetrahydrofolate <=> 5,10-Methenyltetrahydrofolate. 5,10-Methylenetetrahydrofolate + NADP+ <=> 5,10-Methenyltetrahydrofolate + NADPH (R01220, EC 1.5.1.5). Catalysed by methylenetetrahydrofolate dehydrogenase (NADP+) / methenyltetrahydrofolate cyclohydrolase / formyltetrahydrofolate synthetase: MTHFD1 (104303027). Alternatively: 5,10-Methylenetetrahydrofolate + NAD+ <=> 5,10-Methenyltetrahydrofolate + NADH (R01218, EC 1.5.1.15). Catalysed by methylenetetrahydrofolate dehydrogenase(NAD+) / 5,10-methenyltetrahydrofolate cyclohydrolase: MTHFD2L (104297138), MTHFD2 (104297832).
3. 5,10-Methenyltetrahydrofolate <=> 10-Formyltetrahydrofolate. 5,10-Methenyltetrahydrofolate + H2O <=> 10-Formyltetrahydrofolate + H+ (R01655, EC 3.5.4.9). Catalysed by methylenetetrahydrofolate dehydrogenase (NADP+) / methenyltetrahydrofolate cyclohydrolase / formyltetrahydrofolate synthetase: MTHFD1; methylenetetrahydrofolate dehydrogenase(NAD+) / 5,10-methenyltetrahydrofolate cyclohydrolase: MTHFD2L, MTHFD2.
4. 10-Formyltetrahydrofolate => Tetrahydrofolate. Tetrahydrofolate + Formate + ATP <=> ADP + Orthophosphate + 10-Formyltetrahydrofolate (R00943, EC 6.3.4.3). Catalysed by methylenetetrahydrofolate dehydrogenase (NADP+) / methenyltetrahydrofolate cyclohydrolase / formyltetrahydrofolate synthetase: MTHFD1; monofunctional C1-tetrahydrofolate synthase, mitochondrial: MTHFD1L (104297172).

## Molybdenum cofactor biosynthesis, GTP => molybdenum cofactor (module M00880, complete in this genome)
1. GTP => (8S)-3',8-Cyclo-7,8-dihydroguanosine 5'-triphosphate. GTP + S-Adenosyl-L-methionine + Reduced acceptor <=> (8S)-3',8-Cyclo-7,8-dihydroguanosine 5'-triphosphate + 5'-Deoxyadenosine + L-Methionine + Acceptor (R09394, EC 4.1.99.22). Catalysed by GTP 3',8-cyclase / cyclic pyranopterin monophosphate synthase: MOCS1 (104296244).
2. (8S)-3',8-Cyclo-7,8-dihydroguanosine 5'-triphosphate => Precursor Z. (8S)-3',8-Cyclo-7,8-dihydroguanosine 5'-triphosphate + H2O <=> Precursor Z + Diphosphate (R11372, EC 4.6.1.17). Catalysed by GTP 3',8-cyclase / cyclic pyranopterin monophosphate synthase: MOCS1.
3. Precursor Z => Molybdopterin. Precursor Z + 2 Thiocarboxy-[sulfur-carrier protein] <=> Molybdopterin + 2 Sulfur-carrier protein (R09395, EC 2.8.1.12). Catalysed by molybdopterin synthase catalytic subunit: MOCS2 (104304334).
4. Molybdopterin => Adenylated molybdopterin. ATP + Molybdopterin <=> Diphosphate + Adenylated molybdopterin (R09726, EC 2.7.7.75). Catalysed by gephyrin: GPHN (104306859).
5. Adenylated molybdopterin => Molybdoenzyme molybdenum cofactor. Adenylated molybdopterin + Molybdate <=> Molybdoenzyme molybdenum cofactor + AMP + H2O (R09735, EC 2.10.1.1). Catalysed by gephyrin: GPHN.

## Glutathione biosynthesis, glutamate => glutathione (module M00118, complete in this genome)
1. L-Glutamate => gamma-L-Glutamyl-L-cysteine. ATP + L-Glutamate + L-Cysteine <=> ADP + Orthophosphate + gamma-L-Glutamyl-L-cysteine (R00894, EC 6.3.2.2). Catalysed by glutamate---cysteine ligase catalytic subunit: GCLC (104303529); glutamate---cysteine ligase regulatory subunit: GCLM (104308681).
2. gamma-L-Glutamyl-L-cysteine => Glutathione. ATP + gamma-L-Glutamyl-L-cysteine + Glycine <=> ADP + Orthophosphate + Glutathione (R00497, EC 6.3.2.3). Catalysed by glutathione synthase: GSS (104303864).

## NAD biosynthesis, tryptophan => quinolinate => NAD (module M00912, partly present)
1. L-Tryptophan => L-Formylkynurenine. L-Tryptophan + Oxygen <=> L-Formylkynurenine (R00678, EC 1.13.11.11, 1.13.11.52). Catalysed by tryptophan 2,3-dioxygenase: TDO2 (104298442); indoleamine 2,3-dioxygenase: IDO2 (104301272).
2. L-Formylkynurenine => L-Kynurenine. L-Formylkynurenine + H2O <=> Formate + L-Kynurenine (R01959, EC 3.5.1.9). Catalysed by arylformamidase: AFMID (104297974).
3. L-Kynurenine => 3-Hydroxy-L-kynurenine. L-Kynurenine + Oxygen + NADPH + H+ <=> 3-Hydroxy-L-kynurenine + NADP+ + H2O (R01960, EC 1.14.13.9). Catalysed by kynurenine 3-monooxygenase: KMO (104300192).
4. 3-Hydroxy-L-kynurenine => 3-Hydroxyanthranilate. 3-Hydroxy-L-kynurenine + H2O <=> 3-Hydroxyanthranilate + L-Alanine (R02668, EC 3.7.1.3). Catalysed by kynureninase: KYNU (104306700).
5. 3-Hydroxyanthranilate => 2-Amino-3-carboxymuconate semialdehyde. 3-Hydroxyanthranilate + Oxygen <=> 2-Amino-3-carboxymuconate semialdehyde (R02665, EC 1.13.11.6). Catalysed by 3-hydroxyanthranilate 3,4-dioxygenase: HAAO (104304631).
6. 2-Amino-3-carboxymuconate semialdehyde => Quinolinate. Quinolinate + H2O <=> 2-Amino-3-carboxymuconate semialdehyde (R04293). Non-enzymatic.
7. Quinolinate => Nicotinate D-ribonucleotide. Reaction R03348. No gene is listed for this step.
8. Nicotinate D-ribonucleotide => Deamino-NAD+. ATP + Nicotinate D-ribonucleotide <=> Diphosphate + Deamino-NAD+ (R03005, EC 2.7.7.1, 2.7.7.18). Catalysed by nicotinamide mononucleotide adenylyltransferase: NMNAT3 (104304090), NMNAT1 (104305855), NMNAT2 (104308018).
9. Deamino-NAD+ => NAD+. ATP + Deamino-NAD+ + L-Glutamine + H2O <=> AMP + Diphosphate + NAD+ + L-Glutamate (R00257, EC 6.3.5.1). Catalysed by NAD+ synthase (glutamine-hydrolysing): NADSYN1 (104297510).

## Ubiquinone biosynthesis, eukaryotes, 4-hydroxybenzoate + polyprenyl-PP => ubiquinone (module M00128, partly present)
1. 4-Hydroxybenzoate + all-trans-Polyprenyl diphosphate => 4-Hydroxy-3-polyprenylbenzoate. Reaction R05000. No gene is listed for this step.
2. 4-Hydroxy-3-polyprenylbenzoate => 3,4-Dihydroxy-5-polyprenylbenzoate. 4-Hydroxy-3-polyprenylbenzoate + 2 Reduced [2Fe-2S] ferredoxin + Oxygen + 2 H+ <=> 3,4-Dihydroxy-5-polyprenylbenzoate + 2 Oxidized [2Fe-2S] ferredoxin + H2O (R08770, EC 1.14.15.45). Catalysed by 4-hydroxy-3-polyprenylbenzoate 5-hydroxylase / 2-methoxy-6-polyprenylphenol 4-hydroxylase: COQ6 (104308202).
3. 3,4-Dihydroxy-5-polyprenylbenzoate => 3-Methoxy-4-hydroxy-5-polyprenylbenzoate. 3,4-Dihydroxy-5-polyprenylbenzoate + S-Adenosyl-L-methionine <=> 3-Methoxy-4-hydroxy-5-polyprenylbenzoate + S-Adenosyl-L-homocysteine (R08771, EC 2.1.1.114). Catalysed by polyprenyldihydroxybenzoate methyltransferase / 3-demethylubiquinol 3-O-methyltransferase: COQ3 (104298084).
4. 3-Methoxy-4-hydroxy-5-polyprenylbenzoate => 2-Polyprenyl-6-methoxyphenol. 3-Methoxy-4-hydroxy-5-polyprenylbenzoate <=> 2-Polyprenyl-6-methoxyphenol + CO2 (R08772, EC 4.1.1.130). Catalysed by 4-hydroxy-3-methoxy-5-polyprenylbenzoate decarboxylase: COQ4 (104296415).
5. 2-Polyprenyl-6-methoxyphenol => 2-Methoxy-6-all-trans-polyprenyl-1,4-benzoquinol. 2-Polyprenyl-6-methoxyphenol + 2 Reduced [2Fe-2S] ferredoxin + Oxygen + 2 H+ <=> 2-Methoxy-6-all-trans-polyprenyl-1,4-benzoquinol + 2 Oxidized [2Fe-2S] ferredoxin + H2O (R13426, EC 1.14.15.46). Catalysed by 4-hydroxy-3-polyprenylbenzoate 5-hydroxylase / 2-methoxy-6-polyprenylphenol 4-hydroxylase: COQ6.
6. 2-Methoxy-6-all-trans-polyprenyl-1,4-benzoquinol => 5-Methoxy-2-methyl-3-(all-trans-polyprenyl)benzene-1,4-diol. S-Adenosyl-L-methionine + 2-Methoxy-6-all-trans-polyprenyl-1,4-benzoquinol <=> S-Adenosyl-L-homocysteine + 5-Methoxy-2-methyl-3-(all-trans-polyprenyl)benzene-1,4-diol (R09737, EC 2.1.1.201). Catalysed by 2-methoxy-6-polyprenyl-1,4-benzoquinol methylase: COQ5 (104309053).
7. 5-Methoxy-2-methyl-3-(all-trans-polyprenyl)benzene-1,4-diol => 2-Polyprenyl-3-methyl-6-methoxy-1,4-benzoquinone. Reaction R13456. No gene is listed for this step.
8. 2-Polyprenyl-3-methyl-6-methoxy-1,4-benzoquinone => 2-Polyprenyl-3-methyl-5-hydroxy-6-methoxy-1,4-benzoquinone. 2-Polyprenyl-3-methyl-6-methoxy-1,4-benzoquinone + NADH + Oxygen <=> 2-Polyprenyl-3-methyl-5-hydroxy-6-methoxy-1,4-benzoquinone + NAD+ + H2O (R13408, EC 1.14.13.253). Catalysed by 3-demethoxyubiquinone 3-hydroxylase (NADH): COQ7 (104299004).
9. 2-Polyprenyl-3-methyl-5-hydroxy-6-methoxy-1,4-benzoquinone => Ubiquinone. 2-Polyprenyl-3-methyl-5-hydroxy-6-methoxy-1,4-benzoquinone + S-Adenosyl-L-methionine <=> Ubiquinone + S-Adenosyl-L-homocysteine (R08781, EC 2.1.1.64). Catalysed by polyprenyldihydroxybenzoate methyltransferase / 3-demethylubiquinol 3-O-methyltransferase: COQ3.

## De novo pyrimidine biosynthesis, glutamine (+ PRPP) => UMP (module M00051, partly present)
1. L-Glutamine => Carbamoyl phosphate. 2 ATP + L-Glutamine + HCO3- + H2O <=> 2 ADP + Orthophosphate + L-Glutamate + Carbamoyl phosphate (R00575, EC 6.3.5.5). Catalysed by carbamoyl-phosphate synthase / aspartate carbamoyltransferase / dihydroorotase: CAD (104308333).
2. Carbamoyl phosphate => N-Carbamoyl-L-aspartate. Carbamoyl phosphate + L-Aspartate <=> Orthophosphate + N-Carbamoyl-L-aspartate (R01397, EC 2.1.3.2). Catalysed by carbamoyl-phosphate synthase / aspartate carbamoyltransferase / dihydroorotase: CAD.
3. N-Carbamoyl-L-aspartate => (S)-Dihydroorotate. (S)-Dihydroorotate + H2O <=> N-Carbamoyl-L-aspartate (R01993, EC 3.5.2.3). Catalysed by carbamoyl-phosphate synthase / aspartate carbamoyltransferase / dihydroorotase: CAD.
4. (S)-Dihydroorotate => Orotate. (S)-Dihydroorotate + Quinone <=> Orotate + Hydroquinone (R01868, EC 1.3.5.2). Catalysed by dihydroorotate dehydrogenase: DHODH (104307861).
5. Orotate + 5-Phospho-alpha-D-ribose 1-diphosphate => Orotidine 5'-phosphate. Orotidine 5'-phosphate + Diphosphate <=> Orotate + 5-Phospho-alpha-D-ribose 1-diphosphate (R01870, EC 2.4.2.10). Catalysed by uridine monophosphate synthetase: UMPS (104303742).
6. Orotidine 5'-phosphate => UMP. Orotidine 5'-phosphate <=> UMP + CO2 (R00965, EC 4.1.1.23). Catalysed by uridine monophosphate synthetase: UMPS.

## Heme biosynthesis, plants and bacteria, glutamate => heme (module M00121, partly present)
1. L-Glutamate => L-Glutamyl-tRNA(Glu). tRNA(Glu) + L-Glutamate + ATP <=> L-Glutamyl-tRNA(Glu) + Diphosphate + AMP (R05578, EC 6.1.1.17). Catalysed by glutamyl-tRNA synthetase: EARS2 (104306927); bifunctional glutamyl/prolyl-tRNA synthetase: EPRS1 (104299871).
2. L-Glutamyl-tRNA(Glu) => (S)-4-Amino-5-oxopentanoate. Reaction R04109. No gene is listed for this step.
3. (S)-4-Amino-5-oxopentanoate => 5-Aminolevulinate. Reaction R02272. No gene is listed for this step.
4. 5-Aminolevulinate => Porphobilinogen. Reaction R00036. No gene is listed for this step.
5. Porphobilinogen => Hydroxymethylbilane. 4 Porphobilinogen + H2O <=> Hydroxymethylbilane + 4 Ammonia (R00084, EC 2.5.1.61). Catalysed by hydroxymethylbilane synthase: HMBS (104307272).
6. Hydroxymethylbilane => Uroporphyrinogen III. Hydroxymethylbilane <=> Uroporphyrinogen III + H2O (R03165, EC 4.2.1.75). Catalysed by uroporphyrinogen-III synthase: UROS (104306162).
7. Uroporphyrinogen III => Coproporphyrinogen III. Uroporphyrinogen III <=> Coproporphyrinogen III + 4 CO2 (R03197, EC 4.1.1.37). Catalysed by uroporphyrinogen decarboxylase: UROD (104301567), 104301627.
8. Coproporphyrinogen III => Protoporphyrinogen IX. Coproporphyrinogen III + Oxygen <=> Protoporphyrinogen IX + 2 CO2 + 2 H2O (R03220, EC 1.3.3.3). Catalysed by coproporphyrinogen III oxidase: CPOX (104307153).
9. Protoporphyrinogen IX => Protoporphyrin. Reaction R03222 or R09489 or R12605. No gene is listed for this step.
10. Protoporphyrin => Heme. Protoporphyrin + Fe2+ <=> Heme + 2 H+ (R00310, EC 4.98.1.1). Catalysed by protoporphyrin/coproporphyrin ferrochelatase: FECH (104306265).

## Lipoic acid biosynthesis, plants and bacteria, octanoyl-ACP => dihydrolipoyl-E2/H (module M00881, partly present)
1. Octanoyl-[acp] => [Lipoyl-carrier protein E2]-N6-octanoyl-L-lysine. Octanoyl-[acp] + Lipoyl-carrier protein E2 <=> [Lipoyl-carrier protein E2]-N6-octanoyl-L-lysine + Acyl-carrier protein (R12427, EC 2.3.1.181). Catalysed by lipoyltransferase 1: LIPT1 (104308891).
2. [Lipoyl-carrier protein E2]-N6-octanoyl-L-lysine => Enzyme N6-(dihydrolipoyl)lysine. [Lipoyl-carrier protein E2]-N6-octanoyl-L-lysine + [Fe-S] cluster scaffold protein carrying a [4Fe-4S]2+ cluster + 2 S-Adenosyl-L-methionine + 2 Reduced [2Fe-2S] ferredoxin + 8 H+ <=> Enzyme N6-(dihydrolipoyl)lysine + [Fe-S] cluster scaffold protein + 2 Hydrogen sulfide + 4 Fe2+ + 2 L-Methionine + 2 5'-Deoxyadenosine + 2 Oxidized [2Fe-2S] ferredoxin (R12423, EC 2.8.1.8). Catalysed by lipoyl synthase: LIAS (104296736).
3. From the substrate of step 1: Octanoyl-[acp] => [Glycine cleavage system H]-N6-octanoyl-L-lysine. Reaction R12428. No gene is listed for this step.
4. [Glycine cleavage system H]-N6-octanoyl-L-lysine => Dihydrolipoylprotein. [Glycine cleavage system H]-N6-octanoyl-L-lysine + [Fe-S] cluster scaffold protein carrying a [4Fe-4S]2+ cluster + 2 S-Adenosyl-L-methionine + 2 Reduced [2Fe-2S] ferredoxin + 8 H+ <=> Dihydrolipoylprotein + [Fe-S] cluster scaffold protein + 2 Hydrogen sulfide + 4 Fe2+ + 2 L-Methionine + 2 5'-Deoxyadenosine + 2 Oxidized [2Fe-2S] ferredoxin (R12424, EC 2.8.1.8). Catalysed by lipoyl synthase: LIAS.

## Further reactions
  Malonyl-[acp] methyl ester => 3-Ketoglutaryl-[acp] methyl ester. Malonyl-[acp] methyl ester + Malonyl-[acyl-carrier protein] <=> 3-Ketoglutaryl-[acp] methyl ester + CO2 + Acyl-carrier protein (R10115, EC 2.3.1.179). Catalysed by 3-oxoacyl-[acyl-carrier-protein] synthase II: OXSM (104304673).
  Glutaryl-[acp] methyl ester => 3-Ketopimeloyl-[acp] methyl ester. Glutaryl-[acp] methyl ester + Malonyl-[acyl-carrier protein] <=> 3-Ketopimeloyl-[acp] methyl ester + CO2 + Acyl-carrier protein (R10119, EC 2.3.1.179). Catalysed by 3-oxoacyl-[acyl-carrier-protein] synthase II: OXSM.
  Riboflavin => FMN. ATP + Riboflavin <=> ADP + FMN (R00549, EC 2.7.1.26). Catalysed by riboflavin kinase: RFK (104298550).
  FMN => FAD. ATP + FMN <=> Diphosphate + FAD (R00161, EC 2.7.7.2). Catalysed by FAD synthetase: FLAD1 (104310258).
  5-Methoxy-2-methyl-3-(all-trans-polyprenyl)benzene-1,4-diol => 3-Demethylubiquinol. 5-Methoxy-2-methyl-3-(all-trans-polyprenyl)benzene-1,4-diol + Reduced acceptor + Oxygen <=> 3-Demethylubiquinol + Acceptor + H2O (R12067, EC 1.14.99.60). Catalysed by 3-demethoxyubiquinol 3-hydroxylase: COQ7.
  Cob(II)yrinate a,c diamide => Adenosyl cobyrinate a,c diamide. 2 ATP + 2 Cob(II)yrinate a,c diamide + [Reduced NADPH---hemoprotein reductase] <=> 2 Triphosphate + 2 Adenosyl cobyrinate a,c diamide + [Oxidized NADPH---hemoprotein reductase] (R12184, EC 2.5.1.17). Catalysed by cob(I)alamin adenosyltransferase: MMAB (104308507).
  Coproporphyrin III => Fe-coproporphyrin III. Fe-coproporphyrin III + 2 H+ <=> Coproporphyrin III + Fe2+ (R11329, EC 4.99.1.9). Catalysed by protoporphyrin/coproporphyrin ferrochelatase: FECH.
  D-Fructose 6-phosphate => D-Mannose 6-phosphate. D-Mannose 6-phosphate <=> D-Fructose 6-phosphate (R00772, EC 5.3.1.8). Catalysed by mannose-6-phosphate isomerase: MPI (104310180).
  D-Mannose 6-phosphate <=> D-Mannose 1-phosphate (R01818, EC 5.4.2.8). Catalysed by phosphomannomutase: PMM2 (104298727), PMM1 (104302080).
  D-Mannose 1-phosphate => GDP-mannose. GTP + D-Mannose 1-phosphate <=> Diphosphate + GDP-mannose (R00885, EC 2.7.7.13). Catalysed by mannose-1-phosphate guanylyltransferase: GMPPB (104306646), GMPPA (104309731).
  Glycine => 5-Aminolevulinate. Succinyl-CoA + Glycine <=> 5-Aminolevulinate + CoA + CO2 (R00830, EC 2.3.1.37). Catalysed by 5-aminolevulinate synthase: ALAS1 (104305433).
  Dihydropteroate => Dihydrofolate. ATP + Dihydropteroate + L-Glutamate <=> ADP + Orthophosphate + Dihydrofolate (R02237, EC 6.3.2.17). Catalysed by folylpolyglutamate synthase: FPGS (104306522).
  Dihydrofolate <=> Tetrahydrofolate. Tetrahydrofolate + NAD+ <=> Dihydrofolate + NADH + H+ (R00936, EC 1.5.1.3). Catalysed by dihydrofolate reductase: DHFR (104309372).
  Dihydrofolate <=> Tetrahydrofolate. Tetrahydrofolate + NADP+ <=> Dihydrofolate + NADPH + H+ (R00939, EC 1.5.1.3). Catalysed by dihydrofolate reductase: DHFR.
  2-Oxo-3-hydroxy-4-phosphobutanoate <=> O-Phospho-4-hydroxy-L-threonine. O-Phospho-4-hydroxy-L-threonine + 2-Oxoglutarate <=> 2-Oxo-3-hydroxy-4-phosphobutanoate + L-Glutamate (R05085, EC 2.6.1.52). Catalysed by phosphoserine aminotransferase: PSAT1 (104302101).
  (R)-4'-Phosphopantothenoyl-L-cysteine => Pantetheine 4'-phosphate. (R)-4'-Phosphopantothenoyl-L-cysteine <=> Pantetheine 4'-phosphate + CO2 (R03269, EC 4.1.1.36). Catalysed by phosphopantothenoylcysteine decarboxylase: PPCDC (104310188).
  Pantetheine 4'-phosphate => Dephospho-CoA. ATP + Pantetheine 4'-phosphate <=> Diphosphate + Dephospho-CoA (R03035, EC 2.7.7.3). Catalysed by phosphopantetheine adenylyltransferase / dephospho-CoA kinase: COASY (104309600).
  Thiamin monophosphate => Thiamine. Thiamin monophosphate + H2O <=> Thiamine + Orthophosphate (R02135, EC 3.1.3.1). Catalysed by alkaline phosphatase: 104302954, 104303012, ALPL (104309328).
  Thiamine => Thiamin diphosphate. ATP + Thiamine <=> AMP + Thiamin diphosphate (R00619, EC 2.7.6.2). Catalysed by thiamine pyrophosphokinase: TPK1 (104298302).
  L-Valine <=> 3-Methyl-2-oxobutanoic acid. L-Valine + 2-Oxoglutarate <=> 3-Methyl-2-oxobutanoic acid + L-Glutamate (R01214, EC 2.6.1.42). Catalysed by branched-chain amino acid aminotransferase: BCAT1 (104305336).
  Pantothenate => D-4'-Phosphopantothenate. ATP + Pantothenate <=> ADP + D-4'-Phosphopantothenate (R03018, EC 2.7.1.33). Catalysed by type II pantothenate kinase: PANK1 (104297733), PANK3 (104299050), PANK2 (104306818).
  Dephospho-CoA => CoA. ATP + Dephospho-CoA <=> ADP + CoA (R00130, EC 2.7.1.24). Catalysed by phosphopantetheine adenylyltransferase / dephospho-CoA kinase: COASY.
  3-Aminopropanal => beta-Alanine. 3-Aminopropanal + NAD+ + H2O <=> beta-Alanine + NADH + H+ (R00904, EC 1.2.1.3). Catalysed by aldehyde dehydrogenase (NAD+): 104302807, ALDH3A2 (104302808), ALDH2 (104308419).
  Dihydrolipoylprotein => Enzyme N6-(dihydrolipoyl)lysine. Dihydrolipoylprotein + Lipoyl-carrier protein E2 <=> Glycine cleavage system H + Enzyme N6-(dihydrolipoyl)lysine (R12432, EC 2.3.1.204). Catalysed by lipoyltransferase 1: LIPT1.
  7,8-Dihydroneopterin 3'-triphosphate => 7,8-Dihydroneopterin. 7,8-Dihydroneopterin 3'-triphosphate + 3 H2O <=> 7,8-Dihydroneopterin + 3 Orthophosphate (R04620, EC 3.1.3.1). Catalysed by alkaline phosphatase: 104302954, 104303012, ALPL.
  Vitamin K1 epoxide => Phylloquinone. Phylloquinone + Oxidized dithiothreitol + H2O <=> Vitamin K1 epoxide + Dithiothreitol (R03511, EC 1.17.4.4). Catalysed by vitamin-K-epoxide reductase (warfarin-sensitive): VKORC1L1 (104302817).
  Heme => Heme O. Heme + H2O + trans,trans-Farnesyl diphosphate <=> Heme O + Diphosphate (R07411, EC 2.5.1.141). Catalysed by heme o synthase: 104302044.
  Heme O => Heme A. Heme O + H2O + 2 Acceptor <=> Heme A + 2 Reduced acceptor (R07412, EC 1.17.99.9). Catalysed by heme a synthase: COX15 (104307069).
  GTP => 7,8-Dihydroneopterin 3'-triphosphate. GTP + H2O <=> 7,8-Dihydroneopterin 3'-triphosphate + Formate (R00424, EC 3.5.4.16). Catalysed by GTP cyclohydrolase IA: GCH1 (104307257).
  7,8-Dihydroneopterin 3'-triphosphate => 6-Pyruvoyltetrahydropterin. 7,8-Dihydroneopterin 3'-triphosphate <=> 6-Pyruvoyltetrahydropterin + Triphosphate (R04286, EC 4.2.3.12). Catalysed by 6-pyruvoyltetrahydropterin/6-carboxytetrahydropterin synthase: PTS (104302367).
  6-Pyruvoyltetrahydropterin => Tetrahydrobiopterin. Tetrahydrobiopterin + 2 NADP+ <=> 6-Pyruvoyltetrahydropterin + 2 NADPH + 2 H+ (R08208, EC 1.1.1.153). Catalysed by sepiapterin reductase: SPR (104308646).
  2,3-Epoxymenaquinone => Menaquinone. 2,3-Epoxymenaquinone + Dithiothreitol <=> Menaquinone + Oxidized dithiothreitol + H2O (R09992, EC 1.17.4.4). Catalysed by vitamin-K-epoxide reductase (warfarin-sensitive): VKORC1L1.
  NAD+ => NADP+. ATP + NAD+ <=> ADP + NADP+ (R00104, EC 2.7.1.23). Catalysed by NAD+ kinase: NADK2 (104303133), NADK (104305891).
  Dihydrofolate <=> Folate. Dihydrofolate + NAD+ <=> Folate + NADH + H+ (R02235, EC 1.5.1.3). Catalysed by dihydrofolate reductase: DHFR.
  Folate => Tetrahydrofolate. Tetrahydrofolate + 2 NAD+ <=> Folate + 2 NADH + 2 H+ (R00937, EC 1.5.1.3). Catalysed by dihydrofolate reductase: DHFR.
  Tetrahydrofolate <=> THF-L-glutamate. ATP + Tetrahydrofolate + L-Glutamate <=> ADP + Orthophosphate + THF-L-glutamate (R00942, EC 6.3.2.17). Catalysed by folylpolyglutamate synthase: FPGS.
  Folate => Tetrahydrofolate. Tetrahydrofolate + 2 NADP+ <=> Folate + 2 NADPH + 2 H+ (R00940, EC 1.5.1.3). Catalysed by dihydrofolate reductase: DHFR.
  Dihydrofolate <=> Folate. Dihydrofolate + NADP+ <=> Folate + NADPH + H+ (R02236, EC 1.5.1.3). Catalysed by dihydrofolate reductase: DHFR.
  Enzyme N6-(dihydrolipoyl)lysine <=> Enzyme N6-(lipoyl)lysine. Enzyme N6-(dihydrolipoyl)lysine + NAD+ <=> Enzyme N6-(lipoyl)lysine + NADH + H+ (R07618, EC 1.8.1.4). Catalysed by dihydrolipoyl dehydrogenase: DLD (104308930).
  beta-Carotene => Retinal. beta-Carotene + Oxygen <=> 2 Retinal (R00032, EC 1.13.11.63). Catalysed by beta-carotene 15,15'-dioxygenase: BCO1 (104300821).
  Pyridoxal <=> Pyridoxal phosphate. Pyridoxal phosphate + H2O <=> Pyridoxal + Orthophosphate (R00173, EC 3.1.3.74). Catalysed by pyridoxal phosphate phosphatase PHOSPHO2: PHOSPHO2 (104304716).
  Pyridoxal <=> Pyridoxal phosphate. ATP + Pyridoxal <=> ADP + Pyridoxal phosphate (R00174, EC 2.7.1.35). Catalysed by pyridoxine kinase: PDXK (104305028).
  L-Methionine => S-Adenosyl-L-methionine. Orthophosphate + Diphosphate + S-Adenosyl-L-methionine <=> ATP + L-Methionine + H2O (R00177, EC 2.5.1.6). Catalysed by S-adenosylmethionine synthetase: MAT2B (104301852), MAT2A (104305629), 104307687, MAT1A (104307816).
  Nicotinate => Nicotinate D-ribonucleotide. Nicotinate D-ribonucleotide + Diphosphate + ADP + Orthophosphate <=> Nicotinate + 5-Phospho-alpha-D-ribose 1-diphosphate + ATP + H2O + H+ (R01724, EC 6.3.4.21). Catalysed by nicotinate phosphoribosyltransferase: NAPRT (104299405).
  Cob(I)alamin => Cobamide coenzyme. ATP + Cob(I)alamin <=> Triphosphate + Cobamide coenzyme (R01492, EC 2.5.1.17). Catalysed by cob(I)alamin adenosyltransferase: MMAB.
  Pyridoxine <=> Pyridoxine phosphate. ATP + Pyridoxine <=> ADP + Pyridoxine phosphate (R01909, EC 2.7.1.35). Catalysed by pyridoxine kinase: PDXK.
  Pyridoxine <=> Pyridoxine phosphate. Pyridoxine + Orthophosphate <=> Pyridoxine phosphate + H2O (R01911, EC 3.1.3.74). Catalysed by pyridoxal phosphate phosphatase PHOSPHO2: PHOSPHO2.
  Retinol <=> Retinal. Retinol + NAD+ <=> Retinal + NADH + H+ (R02124, EC 1.1.1.105). Catalysed by all-trans-retinol dehydrogenase (NAD+): SDR16C5 (104303518).
  3-(4-Hydroxyphenyl)pyruvate => Homogentisate. 3-(4-Hydroxyphenyl)pyruvate + Oxygen <=> Homogentisate + CO2 (R02521, EC 1.13.11.27). Catalysed by 4-hydroxyphenylpyruvate dioxygenase: HPD (104308404).
  L-Cysteine => [Enzyme]-S-sulfanylcysteine. [Enzyme]-cysteine + L-Cysteine <=> [Enzyme]-S-sulfanylcysteine + L-Alanine (R07460, EC 2.8.1.7). Catalysed by cysteine desulfurase: NFS1 (104301516).
  Retinol <=> Retinal. Retinol + NADP+ <=> Retinal + NADPH + H+ (R08379, EC 1.1.1.300). Catalysed by short-chain dehydrogenase/reductase 3: DHRS3 (104305829); retinol dehydrogenase 12: 104297301.
  7,8-Dihydrobiopterin => Tetrahydrobiopterin. Tetrahydrobiopterin + NADP+ <=> 7,8-Dihydrobiopterin + NADPH + H+ (R11765, EC 1.5.1.3). Catalysed by dihydrofolate reductase: DHFR.
  THF-polyglutamate <=> THF-polyglutamate. ATP + THF-polyglutamate(n) + L-Glutamate <=> ADP + Orthophosphate + THF-polyglutamate(n+1) (R04241, EC 6.3.2.17). Catalysed by folylpolyglutamate synthase: FPGS.
  THF-polyglutamate => Tetrahydrofolate. THF-polyglutamate + (n-1) H2O <=> Tetrahydrofolate + (n-1) L-Glutamate (R04242, EC 3.4.19.9). Catalysed by gamma-glutamyl hydrolase: GGH (104303510).

## Modules complete in this genome
  Ascorbate biosynthesis, animals, glucose-1P => ascorbate (M00129)
  Adenine ribonucleotide biosynthesis, IMP => ADP,ATP (M00049)
  Pyrimidine ribonucleotide biosynthesis, UMP => UDP/UTP,CDP/CTP (M00052)
  C1-unit interconversion, eukaryotes (M00141)
  Glutathione biosynthesis, glutamate => glutathione (M00118)
  Tetrahydrobiopterin biosynthesis, GTP => BH4 (M00842)
  Molybdenum cofactor biosynthesis, GTP => molybdenum cofactor (M00880)
